Path2Models BMID000000142074: genome-scale metabolic model of Chlamydophila psittaci (strain ATCC VR-125 / 6BC)
Generated automatically from KEGG and MetaCyc with the SuBliMinaL Toolbox for the Path2Models project (PMID 24180668). The file also holds 914 placeholder transport steps without genes, one for each metabolite, which are not listed.

The model has 794 reactions, 1770 metabolites and 444 genes. Metabolites by compartment: intracellular 869, extracellular 868, biomass 33.
The model assigns no subsystems; reactions are grouped by the KEGG pathway of their KEGG reaction, so a group may be only a fragment of its pathway. Arrows are two-way because the pipeline did not curate directions.

Subsystems (reactions, genes):
- Reactions with no subsystem: 320, 130
- Purine metabolism: 58, 44
- Pyrimidine metabolism: 46, 35
- Fatty acid biosynthesis: 43, 10
- Aminoacyl-tRNA biosynthesis: 25, 43
- Glycolysis / Gluconeogenesis: 24, 28
- One carbon pool by folate: 21, 8
- Citrate cycle (TCA cycle): 20, 18
- Porphyrin and chlorophyll metabolism: 20, 19
- Pyruvate metabolism: 19, 23
- Pentose phosphate pathway: 17, 19
- Carbon fixation in photosynthetic organisms: 16, 18
- Biotin metabolism: 16, 13
- Amino sugar and nucleotide sugar metabolism: 15, 17
- Carbon fixation pathways in prokaryotes: 15, 23
- Terpenoid backbone biosynthesis: 15, 19
- Valine, leucine and isoleucine degradation: 14, 10
- Glycerophospholipid metabolism: 14, 19
- Folate biosynthesis: 14, 6
- Methane metabolism: 13, 15
- Cysteine and methionine metabolism: 13, 6
- Peptidoglycan biosynthesis: 13, 15
- Lipopolysaccharide biosynthesis: 12, 15
- Lysine biosynthesis: 11, 16
- Phenylalanine, tyrosine and tryptophan biosynthesis: 11, 13
- Starch and sucrose metabolism: 10, 11
- Riboflavin metabolism: 10, 10
- Fructose and mannose metabolism: 9, 10
- Glycine, serine and threonine metabolism: 9, 9
- Ubiquinone and other terpenoid-quinone biosynthesis: 9, 3
- Glyoxylate and dicarboxylate metabolism: 8, 4
- Valine, leucine and isoleucine biosynthesis: 7, 2
- Thiamine metabolism: 7, 9
- Pantothenate and CoA biosynthesis: 7, 5
- Biosynthesis of unsaturated fatty acids: 6, 5
- Alanine, aspartate and glutamate metabolism: 6, 3
- Galactose metabolism: 6, 3
- Sulfur metabolism: 5, 2
- Glutathione metabolism: 4, 5
- Lipoic acid metabolism: 4, 5
- Glucosinolate biosynthesis: 4, 1
- Propanoate metabolism: 3, 6
- Selenocompound metabolism: 3, 2
- D-Glutamine and D-glutamate metabolism: 3, 3
- Butanoate metabolism: 3, 7
- Inositol phosphate metabolism: 2, 2
- Pentose and glucuronate interconversions: 2, 3
- Lysine degradation: 2, 3
- Glycerolipid metabolism: 2, 7
- Nicotinate and nicotinamide metabolism: 2, 2
- Zeatin biosynthesis: 2, 1
- Phenylalanine metabolism: 2, 1
- Cyanoamino acid metabolism: 1, 2
- Tetracycline biosynthesis: 1, 4
- Aflatoxin biosynthesis: 1, 4
- Biosynthesis of ansamycins: 1, 2
- Toluene degradation: 1, 1
- Vitamin B6 metabolism: 1, 1
- Benzoate degradation: 1, 0
- Dioxin degradation: 1, 0
- Xylene degradation: 1, 0
- D-Alanine metabolism: 1, 1
- Tropane, piperidine and pyridine alkaloid biosynthesis: 1, 1
- Tryptophan metabolism: 1, 1
- Aminobenzoate degradation: 1, 1
- Tyrosine metabolism: 1, 0
- Novobiocin biosynthesis: 1, 0
- Isoquinoline alkaloid biosynthesis: 1, 0
- Fatty acid elongation: 1, 1
- Fatty acid degradation: 1, 1

Biomass reaction BIOMASS_REACTION: glycine + L-tyrosine zwitterion + L-aspartate(1-) + L-lysinium(1+) + L-threonine zwitterion + L-isoleucine zwitterion + L-leucine zwitterion + L-valine zwitterion + L-argininium(1+) + L-asparagine zwitterion + glutamate(1-) + L-glutamine zwitterion + L-proline + L-histidine zwitterion + L-alanine zwitterion + L-serine + L-cysteine zwitterion + L-methionine zwitterion + L-phenylalanine + L-tryptophan zwitterion + AMP + GMP(3-) + CMP + UMP(2-) + dAMP + dGMP(2-) + dCMP(2-) + dTMP + glycogen + ATP => ADP + phosphate + biomass